One subsystem of E. coli iJR904 (bioasp/meneco-pp), a genome-scale metabolic model of an organism or community that the file does not name: 8 reactions.
The model file names no subsystems; reactions are grouped by the subsystem or pathway that their identifiers have in BiGG, VMH, KEGG or MetaCyc, so a group may be only a fragment of its pathway.

1. Sulfate adenyltransferase, EC 2.7.7.4
   ATP C10H12N5O13P3 + GTP C10H12N5O14P3 + H2O + Sulfate → Diphosphate + Phosphate + GDP C10H12N5O11P2 + Adenosine 5'-phosphosulfate  (cytosol)

2. Adenylyl-sulfate kinase, EC 2.7.1.25
   Adenosine 5'-phosphosulfate + ATP C10H12N5O13P3 → ADP C10H12N5O10P2 + H+ + 3'-Phosphoadenylyl sulfate  (cytosol)

3. Phosphoadenylyl-sulfate reductase (thioredoxin), EC 1.8.4.8
   3'-Phosphoadenylyl sulfate + Reduced thioredoxin → Sulfite + 2 H+ + Oxidized thioredoxin + Adenosine 3',5'-bisphosphate  (cytosol)

4. 3',5'-bisphosphate nucleotidase, EC 3.1.3.7, 3.1.3.97
   H2O + Adenosine 3',5'-bisphosphate → Phosphate + AMP C10H12N5O7P  (cytosol)

5. Sulfite reductase (NADPH2), EC 1.8.1.2
   3 H2O + Hydrogen sulfide + 3 NADP+ ⇌ Sulfite + 5 H+ + 3 NADPH  (cytosol)

6. Serine O-acetyltransferase, EC 2.3.1.30
   Acetyl-CoA + ser-L ⇌ O-Acetyl-L-serine + CoA  (cytosol)

7. Cysteine synthase, EC 2.5.1.47, 2.5.1.65
   O-Acetyl-L-serine + Hydrogen sulfide → Acetate + H+ + cys-L  (cytosol)

8. Cysteine Desulfhydrase, EC 4.4.1.1, 4.4.1.28, 4.4.1.8
   cys-L + H2O → Pyruvate + Hydrogen sulfide + Ammonium  (cytosol)

Subsystem: Cysteine Metabolism